ModelinRefCondition_cmp (SystemsBioinformatics/cbmpy): Terpenoid backbone biosynthesis
Organism: an organism or community that the file does not name
3 reactions.
The model file names no subsystems; reactions are grouped by the subsystem or pathway that their identifiers have in BiGG, VMH, KEGG or MetaCyc, so a group may be only a fragment of its pathway.

1. 2C-methyl-D-erythritol 2,4 cyclodiphosphate dehydratase
   NADPH + 2-C-methyl-D-erythritol 2,4-cyclodiphosphate → H2O + NADP+ + 1-hydroxy-2-methyl-2-(E)-butenyl 4-diphosphate  (cytosol)

2. 1-hydroxy-2-methyl-2-(E)-butenyl 4-diphosphate reductase (ipdp), EC 1.17.1.2
   H+ + NADPH + 1-hydroxy-2-methyl-2-(E)-butenyl 4-diphosphate → H2O + NADP+ + Isopentenyl diphosphate  (cytosol)

3. 1-hydroxy-2-methyl-2-(E)-butenyl 4-diphosphate reductase (dmpp), EC 1.17.1.2
   H+ + NADPH + 1-hydroxy-2-methyl-2-(E)-butenyl 4-diphosphate → H2O + NADP+ + Dimethylallyl diphosphate  (cytosol)